Gut microbiome atlas model msp_1217: Synthesis and degradation of ketone bodies
Organism: Eggerthella sp. CAG:1427 (metagenomic species pangenome msp_1217)
3 reactions.
The model file names no subsystems; reactions are grouped by the subsystem or pathway that their identifiers have in BiGG, VMH, KEGG or MetaCyc, so a group may be only a fragment of its pathway.

1. (S)-3-Hydroxy-3-methylglutaryl-CoA acetoacetate-lyase (rxn00991), EC 4.1.3.4
   HMG-CoA ⇌ Acetyl-CoA + Acetoacetate  (cytosol)

2. Succinyl-CoA:3-oxo-acid CoA-transferase (rxn00290), EC 2.8.3.5
   Succinyl-CoA + Acetoacetate ⇌ Succinate + Acetoacetyl-CoA  (cytosol)

3. (R)-3-Hydroxybutanoate:NAD+ oxidoreductase (rxn00992), EC 1.1.1.30
   NAD + (R)-3-Hydroxybutanoate ⇌ NADH + H+ + Acetoacetate  (cytosol)